A KEGG organism pathway
Organism: Vibrio campbellii ATCC BAA-1116 (Prokaryotes > Bacteria > other Gammaproteobacteria > Vibrio) (part 2 of 8)
Derived from the reference map by orthology, which does not show that the pathway is active here.

Reaction sequence 7
Step 2: (S)-2-Acetolactate <=> 3-Hydroxy-3-methyl-2-oxobutanoic acid (R05071, EC 1.1.1.86). Catalysed by ketol-acid reductoisomerase: VIBHAR_00478.
Step 3: 3-Hydroxy-3-methyl-2-oxobutanoic acid => (R)-2,3-Dihydroxy-3-methylbutanoate. (R)-2,3-Dihydroxy-3-methylbutanoate + NADP+ <=> 3-Hydroxy-3-methyl-2-oxobutanoic acid + NADPH + H+ (R04440, EC 1.1.1.86). Catalysed by ketol-acid reductoisomerase: VIBHAR_00478.
Alternative to steps 2-3: (S)-2-Acetolactate => (R)-2,3-Dihydroxy-3-methylbutanoate. (R)-2,3-Dihydroxy-3-methylbutanoate + NADP+ <=> (S)-2-Acetolactate + NADPH + H+ (R04439, EC 1.1.1.86). Catalysed by ketol-acid reductoisomerase: VIBHAR_00478.
Step 4: (R)-2,3-Dihydroxy-3-methylbutanoate <=> 3-Methyl-2-oxobutanoic acid. (R)-2,3-Dihydroxy-3-methylbutanoate <=> 3-Methyl-2-oxobutanoic acid + H2O (R04441, EC 4.2.1.9). Catalysed by dihydroxy-acid dehydratase: VIBHAR_00413.
Step 5: 3-Methyl-2-oxobutanoic acid <=> L-Valine. L-Valine + 2-Oxoglutarate <=> 3-Methyl-2-oxobutanoic acid + L-Glutamate (R01214, EC 2.6.1.42). Catalysed by branched-chain amino acid aminotransferase: VIBHAR_00412.
Step 6: New starting compound: 2-Oxobutanoate <=> (S)-2-Aceto-2-hydroxybutanoate. Pyruvate + 2-Oxobutanoate <=> (S)-2-Aceto-2-hydroxybutanoate + CO2 (R08648, EC 2.2.1.6). Catalysed by acetolactate synthase I/II/III large subunit: VIBHAR_00410, VIBHAR_00825; acetolactate synthase I/III small subunit: VIBHAR_00826; acetolactate synthase II small subunit: VIBHAR_00411.
Step 7: (S)-2-Aceto-2-hydroxybutanoate <=> (R)-3-Hydroxy-3-methyl-2-oxopentanoate (R05069, EC 1.1.1.86). Catalysed by ketol-acid reductoisomerase: VIBHAR_00478.
Step 8: (R)-3-Hydroxy-3-methyl-2-oxopentanoate => (R)-2,3-Dihydroxy-3-methylpentanoate. (R)-2,3-Dihydroxy-3-methylpentanoate + NADP+ <=> (R)-3-Hydroxy-3-methyl-2-oxopentanoate + NADPH + H+ (R05068, EC 1.1.1.86). Catalysed by ketol-acid reductoisomerase: VIBHAR_00478.
Step 9: (R)-2,3-Dihydroxy-3-methylpentanoate <=> (S)-3-Methyl-2-oxopentanoic acid. (R)-2,3-Dihydroxy-3-methylpentanoate <=> (S)-3-Methyl-2-oxopentanoic acid + H2O (R05070, EC 4.2.1.9). Catalysed by dihydroxy-acid dehydratase: VIBHAR_00413.
Step 10: (S)-3-Methyl-2-oxopentanoic acid <=> L-Isoleucine. L-Isoleucine + 2-Oxoglutarate <=> (S)-3-Methyl-2-oxopentanoic acid + L-Glutamate (R02199, EC 2.6.1.42). Catalysed by branched-chain amino acid aminotransferase: VIBHAR_00412.

Reaction sequence 8
Step 1: L-Glutamate <=> L-Glutamyl-tRNA(Glu). tRNA(Glu) + L-Glutamate + ATP <=> L-Glutamyl-tRNA(Glu) + Diphosphate + AMP (R05578, EC 6.1.1.17). Catalysed by glutamyl-tRNA synthetase: VIBHAR_01271.
Step 2: L-Glutamyl-tRNA(Glu) <=> (S)-4-Amino-5-oxopentanoate. L-Glutamyl-tRNA(Glu) + NADPH + H+ <=> (S)-4-Amino-5-oxopentanoate + tRNA(Glu) + NADP+ (R04109, EC 1.2.1.70). Catalysed by glutamyl-tRNA reductase: VIBHAR_01249.
Step 3: (S)-4-Amino-5-oxopentanoate <=> 5-Aminolevulinate. 5-Aminolevulinate <=> (S)-4-Amino-5-oxopentanoate (R02272, EC 5.4.3.8). Catalysed by glutamate-1-semialdehyde 2,1-aminomutase: VIBHAR_03417.
Step 4: 5-Aminolevulinate <=> Porphobilinogen. 2 5-Aminolevulinate <=> Porphobilinogen + 2 H2O (R00036, EC 4.2.1.24). Catalysed by porphobilinogen synthase: VIBHAR_00570.
Step 5: Porphobilinogen <=> Hydroxymethylbilane. 4 Porphobilinogen + H2O <=> Hydroxymethylbilane + 4 Ammonia (R00084, EC 2.5.1.61). Catalysed by hydroxymethylbilane synthase: VIBHAR_00314.
Step 6: Hydroxymethylbilane <=> Uroporphyrinogen III. Hydroxymethylbilane <=> Uroporphyrinogen III + H2O (R03165, EC 4.2.1.75). Catalysed by uroporphyrinogen-III synthase: VIBHAR_00315.
Step 7: Uroporphyrinogen III <=> Coproporphyrinogen III. Uroporphyrinogen III <=> Coproporphyrinogen III + 4 CO2 (R03197, EC 4.1.1.37). Catalysed by uroporphyrinogen decarboxylase: VIBHAR_00219.
Step 8: Coproporphyrinogen III <=> Protoporphyrinogen IX. Coproporphyrinogen III + Oxygen <=> Protoporphyrinogen IX + 2 CO2 + 2 H2O (R03220, EC 1.3.3.3). Catalysed by coproporphyrinogen III oxidase: VIBHAR_00383. Alternatively: Coproporphyrinogen III + 2 S-Adenosyl-L-methionine <=> Protoporphyrinogen IX + 2 CO2 + 2 L-Methionine + 2 5'-Deoxyadenosine (R06895, EC 1.3.98.3). Catalysed by oxygen-independent coproporphyrinogen III oxidase: VIBHAR_00581.
Step 9: Protoporphyrinogen IX <=> Protoporphyrin. Protoporphyrinogen IX + 3 Quinone <=> Protoporphyrin + 3 Hydroquinone (R09489, EC 1.3.5.3). Catalysed by menaquinone-dependent protoporphyrinogen oxidase: VIBHAR_00463.
Step 10: Protoporphyrin <=> Heme. Protoporphyrin + Fe2+ <=> Heme + 2 H+ (R00310, EC 4.98.1.1). Catalysed by protoporphyrin/coproporphyrin ferrochelatase: VIBHAR_01329.

Reaction sequence 9
Step 1: 5-Phospho-alpha-D-ribose 1-diphosphate <=> 1-(5-Phospho-D-ribosyl)-ATP. 1-(5-Phospho-D-ribosyl)-ATP + Diphosphate <=> ATP + 5-Phospho-alpha-D-ribose 1-diphosphate (R01071, EC 2.4.2.17). Catalysed by ATP phosphoribosyltransferase: VIBHAR_01830.
Step 2: 1-(5-Phospho-D-ribosyl)-ATP <=> Phosphoribosyl-AMP. 1-(5-Phospho-D-ribosyl)-ATP + H2O <=> Phosphoribosyl-AMP + Diphosphate (R04035, EC 3.6.1.31). Catalysed by phosphoribosyl-AMP cyclohydrolase / phosphoribosyl-ATP pyrophosphohydrolase: VIBHAR_01837.
Step 3: Phosphoribosyl-AMP <=> 5-(5-Phospho-D-ribosylaminoformimino)-1-(5-phosphoribosyl)-imidazole-4-carboxamide. Phosphoribosyl-AMP + H2O <=> 5-(5-Phospho-D-ribosylaminoformimino)-1-(5-phosphoribosyl)-imidazole-4-carboxamide (R04037, EC 3.5.4.19). Catalysed by phosphoribosyl-AMP cyclohydrolase / phosphoribosyl-ATP pyrophosphohydrolase: VIBHAR_01837.
Step 4: 5-(5-Phospho-D-ribosylaminoformimino)-1-(5-phosphoribosyl)-imidazole-4-carboxamide <=> N-(5'-Phospho-D-1'-ribulosylformimino)-5-amino-1-(5''-phospho-D-ribosyl)-4-imidazolecarboxamide (R04640, EC 5.3.1.16). Catalysed by phosphoribosylformimino-5-aminoimidazole carboxamide ribotide isomerase: VIBHAR_01835.
Step 5: N-(5'-Phospho-D-1'-ribulosylformimino)-5-amino-1-(5''-phospho-D-ribosyl)-4-imidazolecarboxamide <=> D-erythro-1-(Imidazol-4-yl)glycerol 3-phosphate. N-(5'-Phospho-D-1'-ribulosylformimino)-5-amino-1-(5''-phospho-D-ribosyl)-4-imidazolecarboxamide + L-Glutamine <=> D-erythro-1-(Imidazol-4-yl)glycerol 3-phosphate + 1-(5'-Phosphoribosyl)-5-amino-4-imidazolecarboxamide + L-Glutamate (R04558, EC 4.3.2.10). Catalysed by imidazole glycerol-phosphate synthase subunit HisF: VIBHAR_01836; imidazole glycerol-phosphate synthase subunit HisH: VIBHAR_01834.
Step 6: D-erythro-1-(Imidazol-4-yl)glycerol 3-phosphate <=> 3-(Imidazol-4-yl)-2-oxopropyl phosphate. D-erythro-1-(Imidazol-4-yl)glycerol 3-phosphate <=> 3-(Imidazol-4-yl)-2-oxopropyl phosphate + H2O (R03457, EC 4.2.1.19). Catalysed by imidazoleglycerol-phosphate dehydratase / histidinol-phosphatase: VIBHAR_01833.
Step 7: 3-(Imidazol-4-yl)-2-oxopropyl phosphate <=> L-Histidinol phosphate. L-Histidinol phosphate + 2-Oxoglutarate <=> 3-(Imidazol-4-yl)-2-oxopropyl phosphate + L-Glutamate (R03243, EC 2.6.1.9). Catalysed by histidinol-phosphate aminotransferase: VIBHAR_01832.
Step 8: L-Histidinol phosphate <=> L-Histidinol. L-Histidinol phosphate + H2O <=> L-Histidinol + Orthophosphate (R03013, EC 3.1.3.15). Catalysed by imidazoleglycerol-phosphate dehydratase / histidinol-phosphatase: VIBHAR_01833.
Step 9: L-Histidinol <=> L-Histidinal. L-Histidinol + NAD+ <=> L-Histidinal + NADH + H+ (R03012, EC 1.1.1.23). Catalysed by histidinol dehydrogenase: VIBHAR_01831.
Step 10: L-Histidinal <=> L-Histidine. L-Histidinal + H2O + NAD+ <=> L-Histidine + NADH + H+ (R01163, EC 1.1.1.23). Catalysed by histidinol dehydrogenase: VIBHAR_01831.

Reaction sequence 10
Step 1: UDP-N-acetyl-alpha-D-glucosamine <=> UDP-3-O-(3-hydroxytetradecanoyl)-N-acetylglucosamine. (3R)-3-Hydroxytetradecanoyl-[acyl-carrier protein] + UDP-N-acetyl-alpha-D-glucosamine <=> Acyl-carrier protein + UDP-3-O-(3-hydroxytetradecanoyl)-N-acetylglucosamine (R04567, EC 2.3.1.129). Catalysed by UDP-N-acetylglucosamine acyltransferase: VIBHAR_03225.
Step 2: UDP-3-O-(3-hydroxytetradecanoyl)-N-acetylglucosamine <=> UDP-3-O-(3-hydroxytetradecanoyl)-D-glucosamine. UDP-3-O-(3-hydroxytetradecanoyl)-N-acetylglucosamine + H2O <=> UDP-3-O-(3-hydroxytetradecanoyl)-D-glucosamine + Acetate (R04587, EC 3.5.1.108). Catalysed by UDP-3-O-[3-hydroxymyristoyl] N-acetylglucosamine deacetylase: VIBHAR_00907.
Step 3: UDP-3-O-(3-hydroxytetradecanoyl)-D-glucosamine <=> UDP-2,3-bis(3-hydroxytetradecanoyl)glucosamine. UDP-3-O-(3-hydroxytetradecanoyl)-D-glucosamine + (3R)-3-Hydroxytetradecanoyl-[acyl-carrier protein] <=> UDP-2,3-bis(3-hydroxytetradecanoyl)glucosamine + Acyl-carrier protein (R04550, EC 2.3.1.191). Catalysed by UDP-3-O-[3-hydroxymyristoyl] glucosamine N-acyltransferase: VIBHAR_03227.
Step 4: UDP-2,3-bis(3-hydroxytetradecanoyl)glucosamine <=> Lipid X. UDP-2,3-bis(3-hydroxytetradecanoyl)glucosamine + H2O <=> UMP + Lipid X (R04549, EC 3.6.1.54). Catalysed by UDP-2,3-diacylglucosamine hydrolase: VIBHAR_01840.
Step 5: UDP-2,3-bis(3-hydroxytetradecanoyl)glucosamine + Lipid X <=> Lipid A disaccharide. UDP-2,3-bis(3-hydroxytetradecanoyl)glucosamine + Lipid X <=> UDP + Lipid A disaccharide (R04606, EC 2.4.1.182). Catalysed by lipid-A-disaccharide synthase: VIBHAR_03224.
Step 6: Lipid A disaccharide <=> 2,3,2'3'-Tetrakis(3-hydroxytetradecanoyl)-D-glucosaminyl-1,6-beta-D-glucosamine 1,4'-bisphosphate. ATP + Lipid A disaccharide <=> ADP + 2,3,2'3'-Tetrakis(3-hydroxytetradecanoyl)-D-glucosaminyl-1,6-beta-D-glucosamine 1,4'-bisphosphate (R04657, EC 2.7.1.130). Catalysed by tetraacyldisaccharide 4'-kinase: VIBHAR_01536.
Step 7: 2,3,2'3'-Tetrakis(3-hydroxytetradecanoyl)-D-glucosaminyl-1,6-beta-D-glucosamine 1,4'-bisphosphate <=> 3-Deoxy-D-manno-octulosonyl-lipid IV(A). 2,3,2'3'-Tetrakis(3-hydroxytetradecanoyl)-D-glucosaminyl-1,6-beta-D-glucosamine 1,4'-bisphosphate + CMP-3-deoxy-D-manno-octulosonate <=> 3-Deoxy-D-manno-octulosonyl-lipid IV(A) + CMP (R04658, EC 2.4.99.12). Catalysed by 3-deoxy-D-manno-octulosonic-acid transferase: VIBHAR_00679.
Step 8: 3-Deoxy-D-manno-octulosonyl-lipid IV(A) <=> KDO2-lipid IVA. 3-Deoxy-D-manno-octulosonyl-lipid IV(A) + CMP-3-deoxy-D-manno-octulosonate <=> KDO2-lipid IVA + CMP (R05074, EC 2.4.99.13). Catalysed by 3-deoxy-D-manno-octulosonic-acid transferase: VIBHAR_00679.
Step 9: KDO2-lipid IVA <=> Lauroyl-KDO2-lipid IV(A). Dodecanoyl-[acyl-carrier protein] + KDO2-lipid IVA <=> Lauroyl-KDO2-lipid IV(A) + Acyl-carrier protein (R05146, EC 2.3.1.241). Catalysed by Kdo2-lipid IVA lauroyltransferase/acyltransferase: VIBHAR_00650, VIBHAR_02482, VIBHAR_03452.
Step 10: Lauroyl-KDO2-lipid IV(A) <=> KDO2-lipid A. Tetradecanoyl-[acp] + Lauroyl-KDO2-lipid IV(A) <=> KDO2-lipid A + Acyl-carrier protein (R05075, EC 2.3.1.243). Catalysed by lauroyl-Kdo2-lipid IVA myristoyltransferase: VIBHAR_00681.

Reaction sequence 11
Step 1: L-Aspartate <=> 4-Phospho-L-aspartate. ATP + L-Aspartate <=> ADP + 4-Phospho-L-aspartate (R00480, EC 2.7.2.4). Catalysed by aspartate kinase: VIBHAR_02451, VIBHAR_03510, VIBHAR_03711; bifunctional aspartokinase / homoserine dehydrogenase 1: VIBHAR_00939; bifunctional aspartokinase / homoserine dehydrogenase 2: VIBHAR_00048.
Step 2: 4-Phospho-L-aspartate <=> L-Aspartate 4-semialdehyde. L-Aspartate 4-semialdehyde + Orthophosphate + NADP+ <=> 4-Phospho-L-aspartate + NADPH + H+ (R02291, EC 1.2.1.11). Catalysed by aspartate-semialdehyde dehydrogenase: VIBHAR_03021, VIBHAR_03103.
Step 3: L-Aspartate 4-semialdehyde <=> (2S,4S)-4-Hydroxy-2,3,4,5-tetrahydrodipicolinate. L-Aspartate 4-semialdehyde + Pyruvate <=> (2S,4S)-4-Hydroxy-2,3,4,5-tetrahydrodipicolinate + H2O (R10147, EC 4.3.3.7). Catalysed by 4-hydroxy-tetrahydrodipicolinate synthase: VIBHAR_03187.
Step 4: (2S,4S)-4-Hydroxy-2,3,4,5-tetrahydrodipicolinate <=> 2,3,4,5-Tetrahydrodipicolinate. 2,3,4,5-Tetrahydrodipicolinate + NAD+ + H2O <=> (2S,4S)-4-Hydroxy-2,3,4,5-tetrahydrodipicolinate + NADH + H+ (R04198, EC 1.17.1.8). Catalysed by 4-hydroxy-tetrahydrodipicolinate reductase: VIBHAR_00911. Alternatively: 2,3,4,5-Tetrahydrodipicolinate + NADP+ + H2O <=> (2S,4S)-4-Hydroxy-2,3,4,5-tetrahydrodipicolinate + NADPH + H+ (R04199, EC 1.17.1.8). Catalysed by 4-hydroxy-tetrahydrodipicolinate reductase: VIBHAR_00911.
Step 5: 2,3,4,5-Tetrahydrodipicolinate <=> N-Succinyl-2-L-amino-6-oxoheptanedioate. Succinyl-CoA + 2,3,4,5-Tetrahydrodipicolinate + H2O <=> CoA + N-Succinyl-2-L-amino-6-oxoheptanedioate (R04365, EC 2.3.1.117). Catalysed by 2,3,4,5-tetrahydropyridine-2,6-dicarboxylate N-succinyltransferase: VIBHAR_03309.
Step 6: N-Succinyl-2-L-amino-6-oxoheptanedioate <=> N-Succinyl-LL-2,6-diaminoheptanedioate. N-Succinyl-LL-2,6-diaminoheptanedioate + 2-Oxoglutarate <=> N-Succinyl-2-L-amino-6-oxoheptanedioate + L-Glutamate (R04475, EC 2.6.1.17). Catalysed by acetylornithine/N-succinyldiaminopimelate aminotransferase: VIBHAR_00079.
Step 7: N-Succinyl-LL-2,6-diaminoheptanedioate <=> LL-2,6-Diaminoheptanedioate. N-Succinyl-LL-2,6-diaminoheptanedioate + H2O <=> Succinate + LL-2,6-Diaminoheptanedioate (R02734, EC 3.5.1.18). Catalysed by succinyl-diaminopimelate desuccinylase: VIBHAR_03183.
Step 8: LL-2,6-Diaminoheptanedioate <=> meso-2,6-Diaminoheptanedioate (R02735, EC 5.1.1.7). Catalysed by diaminopimelate epimerase: VIBHAR_00309.
Step 9: meso-2,6-Diaminoheptanedioate <=> L-Lysine. meso-2,6-Diaminoheptanedioate <=> L-Lysine + CO2 (R00451, EC 4.1.1.20). Catalysed by diaminopimelate decarboxylase: VIBHAR_00310.

Reaction sequence 12 (genes listed for only part of it)
Step 1: L-Aspartate <=> 4-Phospho-L-aspartate. Reaction R00480 (VIBHAR_02451, VIBHAR_03510, VIBHAR_03711, VIBHAR_00939, VIBHAR_00048), as in step 1 of reaction sequence 11.
Step 2: 4-Phospho-L-aspartate <=> L-Aspartate 4-semialdehyde. Reaction R02291 (VIBHAR_03021, VIBHAR_03103), as in step 2 of reaction sequence 11.
Step 3: L-Aspartate 4-semialdehyde <=> L-Homoserine. L-Homoserine + NAD+ <=> L-Aspartate 4-semialdehyde + NADH + H+ (R01773, EC 1.1.1.3). Catalysed by bifunctional aspartokinase / homoserine dehydrogenase 1: VIBHAR_00939; bifunctional aspartokinase / homoserine dehydrogenase 2: VIBHAR_00048. Alternatively: L-Homoserine + NADP+ <=> L-Aspartate 4-semialdehyde + NADPH + H+ (R01775, EC 1.1.1.3). Catalysed by bifunctional aspartokinase / homoserine dehydrogenase 1: VIBHAR_00939; bifunctional aspartokinase / homoserine dehydrogenase 2: VIBHAR_00048.
Step 4: L-Homoserine <=> O-Succinyl-L-homoserine. Succinyl-CoA + L-Homoserine <=> CoA + O-Succinyl-L-homoserine (R01777, EC 2.3.1.46). Catalysed by homoserine O-succinyltransferase/O-acetyltransferase: VIBHAR_02491.
Step 5: O-Succinyl-L-homoserine <=> L-Cystathionine. O-Succinyl-L-homoserine + L-Cysteine <=> L-Cystathionine + Succinate (R03260, EC 2.5.1.48). Catalysed by cystathionine gamma-synthase: VIBHAR_00049.
Step 6: From the product of step 3: L-Homoserine <=> O-Phospho-L-homoserine. ATP + L-Homoserine <=> ADP + O-Phospho-L-homoserine (R01771, EC 2.7.1.39). Catalysed by homoserine kinase: VIBHAR_00940.
Step 7: O-Phospho-L-homoserine <=> L-Cystathionine. Reaction R13363. No gene is listed for this step.
Step 8: L-Cystathionine <=> L-Homocysteine. L-Cystathionine + H2O <=> L-Homocysteine + Ammonia + Pyruvate (R01286, EC 4.4.1.13). Catalysed by cysteine-S-conjugate beta-lyase: VIBHAR_02695.
Step 9: L-Homocysteine <=> L-Methionine. 5-Methyltetrahydrofolate + L-Homocysteine <=> Tetrahydrofolate + L-Methionine (R00946, EC 2.1.1.13). Catalysed by 5-methyltetrahydrofolate--homocysteine methyltransferase: VIBHAR_03712. Alternatively: 5-Methyltetrahydropteroyltri-L-glutamate + L-Homocysteine <=> Tetrahydropteroyltri-L-glutamate + L-Methionine (R04405, EC 2.1.1.14). Catalysed by 5-methyltetrahydropteroyltriglutamate--homocysteine methyltransferase: VIBHAR_02772, VIBHAR_02800.

Reaction sequence 13
Step 1: Cob(II)yrinate a,c diamide <=> Adenosyl cobyrinate a,c diamide. 2 ATP + 2 Cob(II)yrinate a,c diamide + [Reduced NADPH---hemoprotein reductase] <=> 2 Triphosphate + 2 Adenosyl cobyrinate a,c diamide + [Oxidized NADPH---hemoprotein reductase] (R12184, EC 2.5.1.17). Catalysed by cob(I)alamin adenosyltransferase: VIBHAR_02922.
Step 2: Adenosyl cobyrinate a,c diamide <=> Adenosyl cobyrinate hexaamide. Adenosyl cobyrinate a,c diamide + 4 L-Glutamine + 4 ATP + 4 H2O <=> Adenosyl cobyrinate hexaamide + 4 L-Glutamate + 4 Orthophosphate + 4 ADP (R05225, EC 6.3.5.10). Catalysed by adenosylcobyric acid synthase: VIBHAR_05724.
Step 3: Adenosyl cobyrinate hexaamide <=> Adenosyl cobinamide. ATP + Adenosyl cobyrinate hexaamide + (R)-1-Aminopropan-2-ol <=> ADP + Orthophosphate + Adenosyl cobinamide (R07302, EC 6.3.1.10). Catalysed by adenosylcobinamide-phosphate synthase: VIBHAR_00922.
Step 4: Adenosyl cobinamide <=> Adenosyl cobinamide phosphate. Adenosyl cobinamide + ATP <=> Adenosyl cobinamide phosphate + ADP (R05221, EC 2.7.1.156). Catalysed by adenosylcobinamide kinase / adenosylcobinamide-phosphate guanylyltransferase: VIBHAR_02128. Alternatively: Adenosyl cobinamide + GTP <=> Adenosyl cobinamide phosphate + GDP (R06558, EC 2.7.1.156). Catalysed by adenosylcobinamide kinase / adenosylcobinamide-phosphate guanylyltransferase: VIBHAR_02128.
Alternative to steps 3-4: Adenosyl cobyrinate hexaamide <=> Adenosyl cobinamide phosphate. Adenosyl cobyrinate hexaamide + D-1-Aminopropan-2-ol O-phosphate + ATP <=> Adenosyl cobinamide phosphate + ADP + Orthophosphate (R06529, EC 6.3.1.10). Catalysed by adenosylcobinamide-phosphate synthase: VIBHAR_00922.
Step 5: Adenosyl cobinamide phosphate <=> Adenosine-GDP-cobinamide. Adenosyl cobinamide phosphate + GTP <=> Adenosine-GDP-cobinamide + Diphosphate (R05222, EC 2.7.7.62). Catalysed by adenosylcobinamide kinase / adenosylcobinamide-phosphate guanylyltransferase: VIBHAR_02128.
Step 6: New starting compound: Dimethylbenzimidazole <=> N1-(5-Phospho-alpha-D-ribosyl)-5,6-dimethylbenzimidazole. Nicotinate D-ribonucleotide + Dimethylbenzimidazole <=> Nicotinate + N1-(5-Phospho-alpha-D-ribosyl)-5,6-dimethylbenzimidazole + H+ (R04148, EC 2.4.2.21). Catalysed by nicotinate-nucleotide--dimethylbenzimidazole phosphoribosyltransferase: VIBHAR_02126.
Step 7: N1-(5-Phospho-alpha-D-ribosyl)-5,6-dimethylbenzimidazole <=> alpha-Ribazole. N1-(5-Phospho-alpha-D-ribosyl)-5,6-dimethylbenzimidazole + H2O <=> alpha-Ribazole + Orthophosphate (R04594, EC 3.1.3.73). Catalysed by alpha-ribazole phosphatase: VIBHAR_02129.
Step 8: Adenosine-GDP-cobinamide + alpha-Ribazole <=> Cobamide coenzyme. Cobamide coenzyme + GMP <=> Adenosine-GDP-cobinamide + alpha-Ribazole (R05223, EC 2.7.8.26). Catalysed by adenosylcobinamide-GDP ribazoletransferase: VIBHAR_02127.

Reaction sequence 14
Step 1: GTP <=> 2,5-Diamino-6-(5-phospho-D-ribosylamino)pyrimidin-4(3H)-one. GTP + 4 H2O <=> Formate + 2,5-Diamino-6-(5-phospho-D-ribosylamino)pyrimidin-4(3H)-one + 2 Orthophosphate (R00425, EC 3.5.4.25). Catalysed by GTP cyclohydrolase II: VIBHAR_02717, VIBHAR_07040; 3,4-dihydroxy 2-butanone 4-phosphate synthase / GTP cyclohydrolase II: VIBHAR_01168.
Step 2: 2,5-Diamino-6-(5-phospho-D-ribosylamino)pyrimidin-4(3H)-one <=> 5-Amino-6-(5'-phosphoribosylamino)uracil. 2,5-Diamino-6-(5-phospho-D-ribosylamino)pyrimidin-4(3H)-one + H2O <=> 5-Amino-6-(5'-phosphoribosylamino)uracil + Ammonia (R03459, EC 3.5.4.26). Catalysed by diaminohydroxyphosphoribosylaminopyrimidine deaminase / 5-amino-6-(5-phosphoribosylamino)uracil reductase: VIBHAR_01166.
Step 3: 5-Amino-6-(5'-phosphoribosylamino)uracil <=> 5-Amino-6-(5'-phospho-D-ribitylamino)uracil. 5-Amino-6-(5'-phospho-D-ribitylamino)uracil + NADP+ <=> 5-Amino-6-(5'-phosphoribosylamino)uracil + NADPH + H+ (R03458, EC 1.1.1.193). Catalysed by diaminohydroxyphosphoribosylaminopyrimidine deaminase / 5-amino-6-(5-phosphoribosylamino)uracil reductase: VIBHAR_01166.
Step 4: 5-Amino-6-(5'-phospho-D-ribitylamino)uracil <=> 5-Amino-6-(1-D-ribitylamino)uracil. 5-Amino-6-(5'-phospho-D-ribitylamino)uracil + H2O <=> 5-Amino-6-(1-D-ribitylamino)uracil + Orthophosphate (R07280, EC 3.1.3.104). Catalysed by FMN hydrolase / 5-amino-6-(5-phospho-D-ribitylamino)uracil phosphatase: VIBHAR_00306.
Step 5: New starting compound: D-Ribulose 5-phosphate <=> L-3,4-Dihydroxybutan-2-one 4-phosphate. D-Ribulose 5-phosphate <=> L-3,4-Dihydroxybutan-2-one 4-phosphate + Formate (R07281, EC 4.1.99.12). Catalysed by 3,4-dihydroxy 2-butanone 4-phosphate synthase: VIBHAR_05311, VIBHAR_06238; 3,4-dihydroxy 2-butanone 4-phosphate synthase / GTP cyclohydrolase II: VIBHAR_01168.
Step 6: 5-Amino-6-(1-D-ribitylamino)uracil + L-3,4-Dihydroxybutan-2-one 4-phosphate <=> 6,7-Dimethyl-8-(D-ribityl)lumazine. 5-Amino-6-(1-D-ribitylamino)uracil + L-3,4-Dihydroxybutan-2-one 4-phosphate <=> 6,7-Dimethyl-8-(D-ribityl)lumazine + 2 H2O + Orthophosphate (R04457, EC 2.5.1.78). Catalysed by 6,7-dimethyl-8-ribityllumazine synthase: VIBHAR_01169.
Step 7: 6,7-Dimethyl-8-(D-ribityl)lumazine <=> Riboflavin. 2 6,7-Dimethyl-8-(D-ribityl)lumazine <=> Riboflavin + 5-Amino-6-(1-D-ribitylamino)uracil (R00066, EC 2.5.1.9). Catalysed by riboflavin synthase: VIBHAR_01167, VIBHAR_02237.
Step 8: Riboflavin <=> FMN. ATP + Riboflavin <=> ADP + FMN (R00549, EC 2.7.1.26). Catalysed by riboflavin kinase / FMN adenylyltransferase: VIBHAR_00979.
Step 9: FMN <=> FAD. ATP + FMN <=> Diphosphate + FAD (R00161, EC 2.7.7.2). Catalysed by riboflavin kinase / FMN adenylyltransferase: VIBHAR_00979.

Reaction sequence 15
Step 1: Chorismate <=> Isochorismate (R01717, EC 5.4.4.2). Catalysed by isochorismate synthase: VIBHAR_01398; menaquinone-specific isochorismate synthase: VIBHAR_01428.
Step 2: Isochorismate <=> 2-Succinyl-5-enolpyruvyl-6-hydroxy-3-cyclohexene-1-carboxylate. Isochorismate + 2-Oxoglutarate <=> 2-Succinyl-5-enolpyruvyl-6-hydroxy-3-cyclohexene-1-carboxylate + CO2 (R08165, EC 2.2.1.9). Catalysed by 2-succinyl-5-enolpyruvyl-6-hydroxy-3-cyclohexene-1-carboxylate synthase: VIBHAR_01429.
Step 3: 2-Succinyl-5-enolpyruvyl-6-hydroxy-3-cyclohexene-1-carboxylate <=> (1R,6R)-6-Hydroxy-2-succinylcyclohexa-2,4-diene-1-carboxylate. 2-Succinyl-5-enolpyruvyl-6-hydroxy-3-cyclohexene-1-carboxylate <=> (1R,6R)-6-Hydroxy-2-succinylcyclohexa-2,4-diene-1-carboxylate + Pyruvate (R08166, EC 4.2.99.20). Catalysed by 2-succinyl-6-hydroxy-2,4-cyclohexadiene-1-carboxylate synthase: VIBHAR_01430.
Step 4: (1R,6R)-6-Hydroxy-2-succinylcyclohexa-2,4-diene-1-carboxylate <=> 2-Succinylbenzoate. 2-Succinylbenzoate + H2O <=> (1R,6R)-6-Hydroxy-2-succinylcyclohexa-2,4-diene-1-carboxylate (R04031, EC 4.2.1.113). Catalysed by o-succinylbenzoate synthase: VIBHAR_01432.
Step 5: 2-Succinylbenzoate <=> 2-Succinylbenzoyl-CoA. ATP + 2-Succinylbenzoate + CoA <=> AMP + Diphosphate + 2-Succinylbenzoyl-CoA (R04030, EC 6.2.1.26). Catalysed by o-succinylbenzoate---CoA ligase: VIBHAR_01433.
Step 6: 2-Succinylbenzoyl-CoA <=> 1,4-Dihydroxy-2-naphthoyl-CoA. 2-Succinylbenzoyl-CoA <=> 1,4-Dihydroxy-2-naphthoyl-CoA + H2O (R07263, EC 4.1.3.36). Catalysed by naphthoate synthase: VIBHAR_01431.
Step 7: 1,4-Dihydroxy-2-naphthoyl-CoA <=> 1,4-Dihydroxy-2-naphthoate. 1,4-Dihydroxy-2-naphthoyl-CoA + H2O <=> 1,4-Dihydroxy-2-naphthoate + CoA (R07262, EC 3.1.2.28). Catalysed by 1,4-dihydroxy-2-naphthoyl-CoA hydrolase: VIBHAR_05814.
Step 8: 1,4-Dihydroxy-2-naphthoate + all-trans-Polyprenyl diphosphate <=> Demethylmenaquinol. all-trans-Polyprenyl diphosphate + 1,4-Dihydroxy-2-naphthoate <=> Demethylmenaquinol + Diphosphate + CO2 (R10757, EC 2.5.1.74). Catalysed by 1,4-dihydroxy-2-naphthoate polyprenyltransferase: VIBHAR_00722.
Step 9: Demethylmenaquinol <=> Menaquinol. Demethylmenaquinol + S-Adenosyl-L-methionine <=> Menaquinol + S-Adenosyl-L-homocysteine (R09736, EC 2.1.1.163). Catalysed by demethylmenaquinone methyltransferase / 2-methoxy-6-polyprenyl-1,4-benzoquinol methylase: VIBHAR_00562.

Reaction sequence 16
Step 1: Chorismate <=> 4-Hydroxybenzoate. 4-Hydroxybenzoate + Pyruvate <=> Chorismate (R01302, EC 4.1.3.40). Catalysed by chorismate lyase: VIBHAR_00273.
Step 2: 4-Hydroxybenzoate + all-trans-Polyprenyl diphosphate <=> 4-Hydroxy-3-polyprenylbenzoate. all-trans-Polyprenyl diphosphate + 4-Hydroxybenzoate <=> 4-Hydroxy-3-polyprenylbenzoate + Diphosphate (R05000, EC 2.5.1.39). Catalysed by 4-hydroxybenzoate polyprenyltransferase: VIBHAR_00272.
Step 3: 4-Hydroxy-3-polyprenylbenzoate <=> 2-Polyprenylphenol. 2-Polyprenylphenol + CO2 <=> 4-Hydroxy-3-polyprenylbenzoate (R04985, EC 4.1.1.98). Catalysed by 4-hydroxy-3-polyprenylbenzoate decarboxylase: VIBHAR_00334; flavin prenyltransferase: VIBHAR_00787.
Step 4: 2-Polyprenylphenol <=> 2-Polyprenyl-6-hydroxyphenol. 2-Polyprenylphenol + NADPH + H+ + Oxygen <=> 2-Polyprenyl-6-hydroxyphenol + NADP+ + H2O (R08768, EC 1.14.13.240). Catalysed by 2-polyprenylphenol 6-hydroxylase: VIBHAR_03549.
Step 5: 2-Polyprenyl-6-hydroxyphenol <=> 2-Polyprenyl-6-methoxyphenol. 2-Polyprenyl-6-hydroxyphenol + S-Adenosyl-L-methionine <=> 2-Polyprenyl-6-methoxyphenol + S-Adenosyl-L-homocysteine (R08769, EC 2.1.1.222). Catalysed by 2-polyprenyl-6-hydroxyphenyl methylase / 3-demethylubiquinone-9 3-methyltransferase: VIBHAR_02731.
Step 6: 2-Polyprenyl-6-methoxyphenol <=> 2-Methoxy-6-all-trans-polyprenyl-1,4-benzoquinol. 2-Polyprenyl-6-methoxyphenol + Oxygen <=> 2-Methoxy-6-all-trans-polyprenyl-1,4-benzoquinol + H2O (R12658, EC 1.14.13.-). Catalysed by 2-octaprenyl-6-methoxyphenol hydroxylase: VIBHAR_03550.
Step 7: 2-Methoxy-6-all-trans-polyprenyl-1,4-benzoquinol <=> 5-Methoxy-2-methyl-3-(all-trans-polyprenyl)benzene-1,4-diol. S-Adenosyl-L-methionine + 2-Methoxy-6-all-trans-polyprenyl-1,4-benzoquinol <=> S-Adenosyl-L-homocysteine + 5-Methoxy-2-methyl-3-(all-trans-polyprenyl)benzene-1,4-diol (R09737, EC 2.1.1.201). Catalysed by demethylmenaquinone methyltransferase / 2-methoxy-6-polyprenyl-1,4-benzoquinol methylase: VIBHAR_00562.
Step 8: 5-Methoxy-2-methyl-3-(all-trans-polyprenyl)benzene-1,4-diol <=> 3-Demethylubiquinol. 5-Methoxy-2-methyl-3-(all-trans-polyprenyl)benzene-1,4-diol + Reduced acceptor + Oxygen <=> 3-Demethylubiquinol + Acceptor + H2O (R12067, EC 1.14.99.60). Catalysed by 3-demethoxyubiquinol 3-hydroxylase: VIBHAR_01232.
Step 9: 3-Demethylubiquinol <=> Ubiquinol. S-Adenosyl-L-methionine + 3-Demethylubiquinol <=> S-Adenosyl-L-homocysteine + Ubiquinol (R12657, EC 2.1.1.64). Catalysed by 2-polyprenyl-6-hydroxyphenyl methylase / 3-demethylubiquinone-9 3-methyltransferase: VIBHAR_02731.

Reaction sequence 17
Step 1: D-Glyceraldehyde 3-phosphate + Pyruvate <=> 1-Deoxy-D-xylulose 5-phosphate. Pyruvate + D-Glyceraldehyde 3-phosphate <=> 1-Deoxy-D-xylulose 5-phosphate + CO2 (R05636, EC 2.2.1.7). Catalysed by 1-deoxy-D-xylulose-5-phosphate synthase: VIBHAR_01173.
Step 2: 1-Deoxy-D-xylulose 5-phosphate <=> 2-C-Methyl-D-erythritol 4-phosphate. 2-C-Methyl-D-erythritol 4-phosphate + NADP+ <=> 1-Deoxy-D-xylulose 5-phosphate + NADPH + H+ (R05688, EC 1.1.1.267). Catalysed by 1-deoxy-D-xylulose-5-phosphate reductoisomerase: VIBHAR_03231.
Step 3: 2-C-Methyl-D-erythritol 4-phosphate <=> 4-(Cytidine 5'-diphospho)-2-C-methyl-D-erythritol. 2-C-Methyl-D-erythritol 4-phosphate + CTP <=> 4-(Cytidine 5'-diphospho)-2-C-methyl-D-erythritol + Diphosphate (R05633, EC 2.7.7.60). Catalysed by 2-C-methyl-D-erythritol 4-phosphate cytidylyltransferase: VIBHAR_03523.
Step 4: 4-(Cytidine 5'-diphospho)-2-C-methyl-D-erythritol <=> 2-Phospho-4-(cytidine 5'-diphospho)-2-C-methyl-D-erythritol. 4-(Cytidine 5'-diphospho)-2-C-methyl-D-erythritol + ATP <=> 2-Phospho-4-(cytidine 5'-diphospho)-2-C-methyl-D-erythritol + ADP (R05634, EC 2.7.1.148). Catalysed by 4-diphosphocytidyl-2-C-methyl-D-erythritol kinase: VIBHAR_01247.
Step 5: 2-Phospho-4-(cytidine 5'-diphospho)-2-C-methyl-D-erythritol <=> 2-C-Methyl-D-erythritol 2,4-cyclodiphosphate. 2-Phospho-4-(cytidine 5'-diphospho)-2-C-methyl-D-erythritol <=> 2-C-Methyl-D-erythritol 2,4-cyclodiphosphate + CMP (R05637, EC 4.6.1.12). Catalysed by 2-C-methyl-D-erythritol 2,4-cyclodiphosphate synthase: VIBHAR_03522.
Step 6: 2-C-Methyl-D-erythritol 2,4-cyclodiphosphate <=> 1-Hydroxy-2-methyl-2-butenyl 4-diphosphate. 2-C-Methyl-D-erythritol 2,4-cyclodiphosphate + 2 Reduced ferredoxin <=> 1-Hydroxy-2-methyl-2-butenyl 4-diphosphate + H2O + 2 Oxidized ferredoxin (R08689, EC 1.17.7.1). Catalysed by (E)-4-hydroxy-3-methylbut-2-enyl-diphosphate synthase: VIBHAR_01067. Alternatively: 1-Hydroxy-2-methyl-2-butenyl 4-diphosphate + H2O + Oxidized flavodoxin <=> 2-C-Methyl-D-erythritol 2,4-cyclodiphosphate + Reduced flavodoxin (R10859, EC 1.17.7.3). Catalysed by (E)-4-hydroxy-3-methylbut-2-enyl-diphosphate synthase: VIBHAR_01067.
Step 7: 1-Hydroxy-2-methyl-2-butenyl 4-diphosphate <=> Isopentenyl diphosphate. 1-Hydroxy-2-methyl-2-butenyl 4-diphosphate + 2 Reduced ferredoxin + 2 H+ <=> Isopentenyl diphosphate + 2 Oxidized ferredoxin + H2O (R05884, EC 1.17.7.4). Catalysed by 4-hydroxy-3-methylbut-2-en-1-yl diphosphate reductase: VIBHAR_00983.
Step 8: Isopentenyl diphosphate <=> Dimethylallyl diphosphate (R01123, EC 5.3.3.2). Catalysed by isopentenyl-diphosphate Delta-isomerase: VIBHAR_04924.

Reaction sequence 18 (genes listed for only part of it)
Step 1: Sulfur-carrier protein <=> Adenylyl-[sulfur-carrier protein]. Sulfur-carrier protein + ATP <=> Adenylyl-[sulfur-carrier protein] + Diphosphate (R07459, EC 2.7.7.73). Catalysed by sulfur carrier protein ThiS adenylyltransferase: VIBHAR_00364.
Step 2: Adenylyl-[sulfur-carrier protein] <=> Thiocarboxy-[sulfur-carrier protein]. [Enzyme]-S-sulfanylcysteine + Adenylyl-[sulfur-carrier protein] + Reduced acceptor <=> AMP + Thiocarboxy-[sulfur-carrier protein] + [Enzyme]-cysteine + Acceptor (R07461, EC 2.8.1.4). Catalysed by tRNA uracil 4-sulfurtransferase: VIBHAR_01178.
Step 3: New starting compound: L-Tyrosine <=> Iminoglycine. L-Tyrosine + S-Adenosyl-L-methionine + Reduced acceptor <=> Iminoglycine + 4-Cresol + 5'-Deoxyadenosine + L-Methionine + Acceptor (R10246, EC 4.1.99.19). Catalysed by 2-iminoacetate synthase: VIBHAR_00361.
Step 4: 1-Deoxy-D-xylulose 5-phosphate + Iminoglycine + Thiocarboxy-[sulfur-carrier protein] <=> 2-[(2R,5Z)-2-Carboxy-4-methylthiazol-5(2H)-ylidene]ethyl phosphate. 1-Deoxy-D-xylulose 5-phosphate + Iminoglycine + Thiocarboxy-[sulfur-carrier protein] <=> 2-[(2R,5Z)-2-Carboxy-4-methylthiazol-5(2H)-ylidene]ethyl phosphate + Sulfur-carrier protein + 2 H2O (R10247, EC 2.8.1.10). Catalysed by thiazole synthase: VIBHAR_00362.
Step 5: 2-[(2R,5Z)-2-Carboxy-4-methylthiazol-5(2H)-ylidene]ethyl phosphate <=> 2-(2-Carboxy-4-methylthiazol-5-yl)ethyl phosphate. Reaction R09977. No gene is listed for this step.
Step 6: New starting compound: Aminoimidazole ribotide <=> 4-Amino-2-methyl-5-(phosphooxymethyl)pyrimidine. Aminoimidazole ribotide + S-Adenosyl-L-methionine <=> 4-Amino-2-methyl-5-(phosphooxymethyl)pyrimidine + 5'-Deoxyadenosine + L-Methionine + Formate + CO (R03472, EC 4.1.99.17). Catalysed by phosphomethylpyrimidine synthase: VIBHAR_00366.
Step 7: 4-Amino-2-methyl-5-(phosphooxymethyl)pyrimidine <=> 4-Amino-5-hydroxymethyl-2-methylpyrimidine diphosphate. ATP + 4-Amino-2-methyl-5-(phosphooxymethyl)pyrimidine <=> ADP + 4-Amino-5-hydroxymethyl-2-methylpyrimidine diphosphate (R04509, EC 2.7.4.7). Catalysed by hydroxymethylpyrimidine/phosphomethylpyrimidine kinase: VIBHAR_06838.
Step 8: 4-Amino-5-hydroxymethyl-2-methylpyrimidine diphosphate + 2-(2-Carboxy-4-methylthiazol-5-yl)ethyl phosphate <=> Thiamin monophosphate. 4-Amino-5-hydroxymethyl-2-methylpyrimidine diphosphate + 2-(2-Carboxy-4-methylthiazol-5-yl)ethyl phosphate <=> Thiamin monophosphate + Diphosphate + CO2 (R10712, EC 2.5.1.3). Catalysed by thiamine-phosphate pyrophosphorylase: VIBHAR_00365, VIBHAR_06844.

This pathway is Metabolic pathways - Vibrio campbellii ATCC BAA-1116.
KEGG pathway vha01100
